AGORA2 Escherichia coli HM46: Tryptophan metabolism
Organism: Escherichia coli HM46
18 reactions and 30 genes.

1. 5-Hydroxy-L-Tryptophan Decarboxy-Lyase (5HLTDL), EC 4.1.1.28
   5-hydroxy-L-tryptophan + H+ → CO2 + Serotonin  (cytosol)
   Genes: HM46_RS18155 or WP_001005578.1

2. 5-Hydroxykynurenamine Decarboxy-Lyase (5HXKYNDCL), EC 4.1.1.28
   5-hydroxykynurenine + H+ → 5-Hydroxykynurenamine + CO2  (cytosol)
   Genes: HM46_RS18155 or WP_001005578.1

3. Acetyl Coenzyme A C-Acetyltransferase (ACACT1r), EC 2.3.1.9
   2 Acetyl-CoA ⇌ Acetoacetyl-CoA + CoA  (cytosol)
   Genes: (HM46_RS17170 or WP_000531946.1 or HM46_RS17040 or HM46_RS20845 or WP_000438698.1 or HM46_RS22145) or (HM46_RS03555 or HM46_RS22145 or HM46_RS17040 or WP_000786525.1 or WP_001154415.1 or HM46_RS17170 or HM46_RS20845 or WP_000656041.1)

4. anthranilate synthase (ANS), EC 4.1.3.27
   chorismate + L-glutamine → anthranilate + L-glutamate + H+ + Pyruvate  (cytosol)
   Genes: 1308982.3.1801_2_5.peg or 1308982.3.1802_1.peg

5. anthranilate phosphoribosyltransferase (ANPRT), EC 2.4.2.18
   anthranilate + 5-Phospho-alpha-D-ribose 1-diphosphate → Diphosphate + N-(5-Phospho-D-ribosyl)anthranilate  (cytosol)
   Genes: 1308982.3.1801_2_5.peg

6. phosphoribosylanthranilate isomerase (PRAI), EC 5.3.1.24
   N-(5-Phospho-D-ribosyl)anthranilate ⇌ 1-(2-Carboxyphenylamino)-1-deoxy-D-ribulose 5-phosphate  (cytosol)
   Genes: 1308982.3.1800_9_6.peg

7. indole-3-glycerol-phosphate synthase (IGPS), EC 4.1.1.48
   1-(2-Carboxyphenylamino)-1-deoxy-D-ribulose 5-phosphate + H+ → C-(3-Indolyl)-glycerol 3-phosphate + CO2 + H2O  (cytosol)
   Genes: 1308982.3.1800_9_6.peg

8. tryptophan synthase (indoleglycerol phosphate) (TRPS1), EC 4.2.1.20
   C-(3-Indolyl)-glycerol 3-phosphate + L-serine → Glyceraldehyde 3-phosphate + H2O + L-tryptophan  (cytosol)
   Genes: 1308982.3.1798_10.peg or 1308982.3.1799_11.peg

9. (1S,2R)-1-C-(indol-3-yl)glycerol 3-phosphate (TRPS3r), EC 4.2.1.20
   C-(3-Indolyl)-glycerol 3-phosphate ⇌ Glyceraldehyde 3-phosphate + Indole  (cytosol)
   Genes: (HM46_RS09090 and HM46_RS09085) or HM46_RS06670

10. tryptophan synthase (indole) (TRPS2), EC 4.2.1.122, 4.2.1.20
   Indole + L-serine → H2O + L-tryptophan  (cytosol)
   Genes: (HM46_RS09090 and HM46_RS09085) or HM46_RS06670

11. L-Tryptophan Decarboxy-Lyase (LTDCL), EC 4.1.1.28
   H+ + L-tryptophan → CO2 + Tryptamine  (cytosol)
   Genes: HM46_RS18155 or WP_001005578.1

12. Tryptophan 2-monooxygenase (L_TRPCOO), EC 1.13.12.3
   O2 + L-tryptophan → CO2 + H2O + Indole-3-acetamide  (cytosol)

13. Tryptophanase (L-tryptophan) irreversible (TRPAS2i)
   H2O + L-tryptophan → Indole + Ammonium + Pyruvate  (cytosol)

14. anthranilate synthase 2 (ANS2), EC 4.1.3.27
   chorismate + Ammonium → anthranilate + H2O + H+ + Pyruvate  (cytosol)
   Genes: (HM46_RS09100 and HM46_RS09105) or (HM46_RS06500 or WP_000052204.1)

15. 5-(2-Formylethyl)-4,6-dihydroxypicolinate: NADP+ Oxidoreductase (FEDHPNTOR)
   5-(beta-Formylethyl)-4,6-dihydroxypicolinate + H2O + NADP+ ⇌ 5-(beta-Carboxyethyl)-4,6-dihydroxypicolinate + 2 H+ + NADPH  (cytosol)
   Genes: HM46_RS14185 or WP_000799962.1 or WP_001289165.1

16. 5-(2-Formylethyl)-4,6-dihydroxypicolinate: NAD+ Oxidoreductase (FEDHPOR)
   5-(beta-Formylethyl)-4,6-dihydroxypicolinate + H2O + NAD+ ⇌ 5-(beta-Carboxyethyl)-4,6-dihydroxypicolinate + 2 H+ + NADH  (cytosol)
   Genes: HM46_RS14185 or WP_000799962.1 or WP_001289165.1

17. Catalase (HMR_4227), EC 1.11.1.6
   2 3-hydroxyanthranilate + 4 O2 → Cinnavalininate + 2 Hydrogen peroxide + 4 H+ + 2 superoxide  (cytosol)
   Genes: HM46_RS11125 or HM46_RS18090

18. Picolinic Acid Decarboxylase (PCLAD), EC 4.1.1.45
   cis,cis-2-amino-3-(3-oxoprop-1-enyl)but-2-enedioate + H+ → 2-aminomuconate 6-semialdehyde(1-) + CO2  (cytosol)
   Genes: WP_001309803.1

Genes: HM46_RS18155, WP_001005578.1, HM46_RS17170, WP_000531946.1, HM46_RS17040, HM46_RS20845, WP_000438698.1, HM46_RS22145, HM46_RS03555, WP_000786525.1, WP_001154415.1, WP_000656041.1, 1308982.3.1801_2_5.peg, 1308982.3.1802_1.peg, HM46_RS09100, HM46_RS09105, HM46_RS06500, WP_000052204.1, HM46_RS14185, WP_000799962.1, WP_001289165.1, HM46_RS11125, HM46_RS18090, 1308982.3.1800_9_6.peg, WP_001309803.1, 1308982.3.1798_10.peg, 1308982.3.1799_11.peg, HM46_RS09090, HM46_RS09085, HM46_RS06670